One subsystem of Skeletal Muscle ['T3(81438)'] (ACabbia/tissueModels-distance), a genome-scale metabolic model of an organism or community that the file does not name: 28 reactions and 23 genes (part 1 of 2).
The model file names no subsystems; reactions are grouped by the subsystem or pathway that their identifiers have in BiGG, VMH, KEGG or MetaCyc, so a group may be only a fragment of its pathway.

1. N-acetyl-glucosamine lysosomal efflux
   aldehydo-N-acetyl-D-glucosamine [lysosome] => aldehydo-N-acetyl-D-glucosamine [cytoplasm]

2. N-acetylneuraminate transport into lysososme
   N-acetylneuraminate [cytoplasm] + H+ [cytoplasm] <=> N-acetylneuraminate [lysosome] + H+ [lysosome]
   Genes: HGNC:10933

3. V-type ATPase, H+ transporting, lysosomal, EC 3.6.3.14
   ATP(4-) [cytoplasm] + H2O [cytoplasm] => ADP(3-) [cytoplasm] + H+ [lysosome] + phosphate [cytoplasm]
   Genes: (HGNC:11647 and HGNC:13527 and HGNC:13724 and HGNC:16832 and HGNC:18125 and HGNC:18264 and HGNC:18265 and HGNC:18303 and HGNC:851 and HGNC:853 and HGNC:855 and HGNC:861 and HGNC:863) or (HGNC:11647 and HGNC:13527 and HGNC:13724 and HGNC:16832 and HGNC:18125 and HGNC:18264 and HGNC:18265 and HGNC:18303 and HGNC:851 and HGNC:854 and HGNC:855 and HGNC:861 and HGNC:863) or (HGNC:11647 and HGNC:13527 and HGNC:13724 and HGNC:16832 and HGNC:18125 and HGNC:18264 and HGNC:18303 and HGNC:851 and HGNC:853 and HGNC:855 and HGNC:861 and HGNC:862 and HGNC:863) or (HGNC:11647 and HGNC:13527 and HGNC:13724 and HGNC:16832 and HGNC:18125 and HGNC:18264 and HGNC:18303 and HGNC:851 and HGNC:853 and HGNC:855 and HGNC:861 and HGNC:863 and HGNC:864) or (HGNC:11647 and HGNC:13527 and HGNC:13724 and HGNC:16832 and HGNC:18125 and HGNC:18264 and HGNC:18303 and HGNC:851 and HGNC:854 and HGNC:855 and HGNC:861 and HGNC:862 and HGNC:863) or (HGNC:11647 and HGNC:13527 and HGNC:13724 and HGNC:16832 and HGNC:18125 and HGNC:18264 and HGNC:18303 and HGNC:851 and HGNC:854 and HGNC:855 and HGNC:861 and HGNC:863 and HGNC:864) or (HGNC:11647 and HGNC:13527 and HGNC:13724 and HGNC:16832 and HGNC:18125 and HGNC:18265 and HGNC:18303 and HGNC:851 and HGNC:853 and HGNC:855 and HGNC:856 and HGNC:861 and HGNC:863) or (HGNC:11647 and HGNC:13527 and HGNC:13724 and HGNC:16832 and HGNC:18125 and HGNC:18265 and HGNC:18303 and HGNC:851 and HGNC:854 and HGNC:855 and HGNC:856 and HGNC:861 and HGNC:863) or (HGNC:11647 and HGNC:13527 and HGNC:13724 and HGNC:16832 and HGNC:18125 and HGNC:18303 and HGNC:851 and HGNC:853 and HGNC:855 and HGNC:856 and HGNC:861 and HGNC:862 and HGNC:863) or (HGNC:11647 and HGNC:13527 and HGNC:13724 and HGNC:16832 and HGNC:18125 and HGNC:18303 and HGNC:851 and HGNC:853 and HGNC:855 and HGNC:856 and HGNC:861 and HGNC:863 and HGNC:864) or (HGNC:11647 and HGNC:13527 and HGNC:13724 and HGNC:16832 and HGNC:18125 and HGNC:18303 and HGNC:851 and HGNC:854 and HGNC:855 and HGNC:856 and HGNC:861 and HGNC:862 and HGNC:863) or (HGNC:11647 and HGNC:13527 and HGNC:13724 and HGNC:16832 and HGNC:18125 and HGNC:18303 and HGNC:851 and HGNC:854 and HGNC:855 and HGNC:856 and HGNC:861 and HGNC:863 and HGNC:864) or (HGNC:11647 and HGNC:13527 and HGNC:13724 and HGNC:16832 and HGNC:18264 and HGNC:18265 and HGNC:18303 and HGNC:851 and HGNC:853 and HGNC:855 and HGNC:857 and HGNC:861 and HGNC:863) or (HGNC:11647 and HGNC:13527 and HGNC:13724 and HGNC:16832 and HGNC:18264 and HGNC:18265 and HGNC:18303 and HGNC:851 and HGNC:854 and HGNC:855 and HGNC:857 and HGNC:861 and HGNC:863) or (HGNC:11647 and HGNC:13527 and HGNC:13724 and HGNC:16832 and HGNC:18264 and HGNC:18303 and HGNC:851 and HGNC:853 and HGNC:855 and HGNC:857 and HGNC:861 and HGNC:862 and HGNC:863) or (HGNC:11647 and HGNC:13527 and HGNC:13724 and HGNC:16832 and HGNC:18264 and HGNC:18303 and HGNC:851 and HGNC:853 and HGNC:855 and HGNC:857 and HGNC:861 and HGNC:863 and HGNC:864) or (HGNC:11647 and HGNC:13527 and HGNC:13724 and HGNC:16832 and HGNC:18264 and HGNC:18303 and HGNC:851 and HGNC:854 and HGNC:855 and HGNC:857 and HGNC:861 and HGNC:862 and HGNC:863) or (HGNC:11647 and HGNC:13527 and HGNC:13724 and HGNC:16832 and HGNC:18264 and HGNC:18303 and HGNC:851 and HGNC:854 and HGNC:855 and HGNC:857 and HGNC:861 and HGNC:863 and HGNC:864) or (HGNC:11647 and HGNC:13527 and HGNC:13724 and HGNC:16832 and HGNC:18265 and HGNC:18303 and HGNC:851 and HGNC:853 and HGNC:855 and HGNC:856 and HGNC:857 and HGNC:861 and HGNC:863) or (HGNC:11647 and HGNC:13527 and HGNC:13724 and HGNC:16832 and HGNC:18265 and HGNC:18303 and HGNC:851 and HGNC:854 and HGNC:855 and HGNC:856 and HGNC:857 and HGNC:861 and HGNC:863) or (HGNC:11647 and HGNC:13527 and HGNC:13724 and HGNC:16832 and HGNC:18303 and HGNC:851 and HGNC:853 and HGNC:855 and HGNC:856 and HGNC:857 and HGNC:861 and HGNC:862 and HGNC:863) or (HGNC:11647 and HGNC:13527 and HGNC:13724 and HGNC:16832 and HGNC:18303 and HGNC:851 and HGNC:853 and HGNC:855 and HGNC:856 and HGNC:857 and HGNC:861 and HGNC:863 and HGNC:864) or (HGNC:11647 and HGNC:13527 and HGNC:13724 and HGNC:16832 and HGNC:18303 and HGNC:851 and HGNC:854 and HGNC:855 and HGNC:856 and HGNC:857 and HGNC:861 and HGNC:862 and HGNC:863) or (HGNC:11647 and HGNC:13527 and HGNC:13724 and HGNC:16832 and HGNC:18303 and HGNC:851 and HGNC:854 and HGNC:855 and HGNC:856 and HGNC:857 and HGNC:861 and HGNC:863 and HGNC:864) or (HGNC:11647 and HGNC:13527 and HGNC:16832 and HGNC:18125 and HGNC:18264 and HGNC:18265 and HGNC:18266 and HGNC:18303 and HGNC:851 and HGNC:853 and HGNC:855 and HGNC:861 and HGNC:863) or (HGNC:11647 and HGNC:13527 and HGNC:16832 and HGNC:18125 and HGNC:18264 and HGNC:18265 and HGNC:18266 and HGNC:18303 and HGNC:851 and HGNC:854 and HGNC:855 and HGNC:861 and HGNC:863) or (HGNC:11647 and HGNC:13527 and HGNC:16832 and HGNC:18125 and HGNC:18264 and HGNC:18266 and HGNC:18303 and HGNC:851 and HGNC:853 and HGNC:855 and HGNC:861 and HGNC:862 and HGNC:863) or (HGNC:11647 and HGNC:13527 and HGNC:16832 and HGNC:18125 and HGNC:18264 and HGNC:18266 and HGNC:18303 and HGNC:851 and HGNC:853 and HGNC:855 and HGNC:861 and HGNC:863 and HGNC:864) or (HGNC:11647 and HGNC:13527 and HGNC:16832 and HGNC:18125 and HGNC:18264 and HGNC:18266 and HGNC:18303 and HGNC:851 and HGNC:854 and HGNC:855 and HGNC:861 and HGNC:862 and HGNC:863) or (HGNC:11647 and HGNC:13527 and HGNC:16832 and HGNC:18125 and HGNC:18264 and HGNC:18266 and HGNC:18303 and HGNC:851 and HGNC:854 and HGNC:855 and HGNC:861 and HGNC:863 and HGNC:864) or (HGNC:11647 and HGNC:13527 and HGNC:16832 and HGNC:18125 and HGNC:18265 and HGNC:18266 and HGNC:18303 and HGNC:851 and HGNC:853 and HGNC:855 and HGNC:856 and HGNC:861 and HGNC:863) or (HGNC:11647 and HGNC:13527 and HGNC:16832 and HGNC:18125 and HGNC:18265 and HGNC:18266 and HGNC:18303 and HGNC:851 and HGNC:854 and HGNC:855 and HGNC:856 and HGNC:861 and HGNC:863) or (HGNC:11647 and HGNC:13527 and HGNC:16832 and HGNC:18125 and HGNC:18266 and HGNC:18303 and HGNC:851 and HGNC:853 and HGNC:855 and HGNC:856 and HGNC:861 and HGNC:862 and HGNC:863) or (HGNC:11647 and HGNC:13527 and HGNC:16832 and HGNC:18125 and HGNC:18266 and HGNC:18303 and HGNC:851 and HGNC:853 and HGNC:855 and HGNC:856 and HGNC:861 and HGNC:863 and HGNC:864) or (HGNC:11647 and HGNC:13527 and HGNC:16832 and HGNC:18125 and HGNC:18266 and HGNC:18303 and HGNC:851 and HGNC:854 and HGNC:855 and HGNC:856 and HGNC:861 and HGNC:862 and HGNC:863) or (HGNC:11647 and HGNC:13527 and HGNC:16832 and HGNC:18125 and HGNC:18266 and HGNC:18303 and HGNC:851 and HGNC:854 and HGNC:855 and HGNC:856 and HGNC:861 and HGNC:863 and HGNC:864) or (HGNC:11647 and HGNC:13527 and HGNC:16832 and HGNC:18264 and HGNC:18265 and HGNC:18266 and HGNC:18303 and HGNC:851 and HGNC:853 and HGNC:855 and HGNC:857 and HGNC:861 and HGNC:863) or (HGNC:11647 and HGNC:13527 and HGNC:16832 and HGNC:18264 and HGNC:18265 and HGNC:18266 and HGNC:18303 and HGNC:851 and HGNC:854 and HGNC:855 and HGNC:857 and HGNC:861 and HGNC:863) or (HGNC:11647 and HGNC:13527 and HGNC:16832 and HGNC:18264 and HGNC:18266 and HGNC:18303 and HGNC:851 and HGNC:853 and HGNC:855 and HGNC:857 and HGNC:861 and HGNC:862 and HGNC:863) or (HGNC:11647 and HGNC:13527 and HGNC:16832 and HGNC:18264 and HGNC:18266 and HGNC:18303 and HGNC:851 and HGNC:853 and HGNC:855 and HGNC:857 and HGNC:861 and HGNC:863 and HGNC:864) or (HGNC:11647 and HGNC:13527 and HGNC:16832 and HGNC:18264 and HGNC:18266 and HGNC:18303 and HGNC:851 and HGNC:854 and HGNC:855 and HGNC:857 and HGNC:861 and HGNC:862 and HGNC:863) or (HGNC:11647 and HGNC:13527 and HGNC:16832 and HGNC:18264 and HGNC:18266 and HGNC:18303 and HGNC:851 and HGNC:854 and HGNC:855 and HGNC:857 and HGNC:861 and HGNC:863 and HGNC:864) or (HGNC:11647 and HGNC:13527 and HGNC:16832 and HGNC:18265 and HGNC:18266 and HGNC:18303 and HGNC:851 and HGNC:853 and HGNC:855 and HGNC:856 and HGNC:857 and HGNC:861 and HGNC:863) or (HGNC:11647 and HGNC:13527 and HGNC:16832 and HGNC:18265 and HGNC:18266 and HGNC:18303 and HGNC:851 and HGNC:854 and HGNC:855 and HGNC:856 and HGNC:857 and HGNC:861 and HGNC:863) or (HGNC:11647 and HGNC:13527 and HGNC:16832 and HGNC:18266 and HGNC:18303 and HGNC:851 and HGNC:853 and HGNC:855 and HGNC:856 and HGNC:857 and HGNC:861 and HGNC:862 and HGNC:863) or (HGNC:11647 and HGNC:13527 and HGNC:16832 and HGNC:18266 and HGNC:18303 and HGNC:851 and HGNC:853 and HGNC:855 and HGNC:856 and HGNC:857 and HGNC:861 and HGNC:863 and HGNC:864) or (HGNC:11647 and HGNC:13527 and HGNC:16832 and HGNC:18266 and HGNC:18303 and HGNC:851 and HGNC:854 and HGNC:855 and HGNC:856 and HGNC:857 and HGNC:861 and HGNC:862 and HGNC:863) or (HGNC:11647 and HGNC:13527 and HGNC:16832 and HGNC:18266 and HGNC:18303 and HGNC:851 and HGNC:854 and HGNC:855 and HGNC:856 and HGNC:857 and HGNC:861 and HGNC:863 and HGNC:864) or (HGNC:13527 and HGNC:13724 and HGNC:16832 and HGNC:18125 and HGNC:18264 and HGNC:18265 and HGNC:18303 and HGNC:18481 and HGNC:851 and HGNC:853 and HGNC:855 and HGNC:861 and HGNC:863) or (HGNC:13527 and HGNC:13724 and HGNC:16832 and HGNC:18125 and HGNC:18264 and HGNC:18265 and HGNC:18303 and HGNC:18481 and HGNC:851 and HGNC:854 and HGNC:855 and HGNC:861 and HGNC:863) or (HGNC:13527 and HGNC:13724 and HGNC:16832 and HGNC:18125 and HGNC:18264 and HGNC:18265 and HGNC:18303 and HGNC:851 and HGNC:853 and HGNC:855 and HGNC:861 and HGNC:863 and HGNC:865) or (HGNC:13527 and HGNC:13724 and HGNC:16832 and HGNC:18125 and HGNC:18264 and HGNC:18265 and HGNC:18303 and HGNC:851 and HGNC:853 and HGNC:855 and HGNC:861 and HGNC:863 and HGNC:866) or (HGNC:13527 and HGNC:13724 and HGNC:16832 and HGNC:18125 and HGNC:18264 and HGNC:18265 and HGNC:18303 and HGNC:851 and HGNC:854 and HGNC:855 and HGNC:861 and HGNC:863 and HGNC:865) or (HGNC:13527 and HGNC:13724 and HGNC:16832 and HGNC:18125 and HGNC:18264 and HGNC:18265 and HGNC:18303 and HGNC:851 and HGNC:854 and HGNC:855 and HGNC:861 and HGNC:863 and HGNC:866) or (HGNC:13527 and HGNC:13724 and HGNC:16832 and HGNC:18125 and HGNC:18264 and HGNC:18303 and HGNC:18481 and HGNC:851 and HGNC:853 and HGNC:855 and HGNC:861 and HGNC:862 and HGNC:863) or (HGNC:13527 and HGNC:13724 and HGNC:16832 and HGNC:18125 and HGNC:18264 and HGNC:18303 and HGNC:18481 and HGNC:851 and HGNC:853 and HGNC:855 and HGNC:861 and HGNC:863 and HGNC:864) or (HGNC:13527 and HGNC:13724 and HGNC:16832 and HGNC:18125 and HGNC:18264 and HGNC:18303 and HGNC:18481 and HGNC:851 and HGNC:854 and HGNC:855 and HGNC:861 and HGNC:862 and HGNC:863) or (HGNC:13527 and HGNC:13724 and HGNC:16832 and HGNC:18125 and HGNC:18264 and HGNC:18303 and HGNC:18481 and HGNC:851 and HGNC:854 and HGNC:855 and HGNC:861 and HGNC:863 and HGNC:864) or (HGNC:13527 and HGNC:13724 and HGNC:16832 and HGNC:18125 and HGNC:18264 and HGNC:18303 and HGNC:851 and HGNC:853 and HGNC:855 and HGNC:861 and HGNC:862 and HGNC:863 and HGNC:865) or (HGNC:13527 and HGNC:13724 and HGNC:16832 and HGNC:18125 and HGNC:18264 and HGNC:18303 and HGNC:851 and HGNC:853 and HGNC:855 and HGNC:861 and HGNC:862 and HGNC:863 and HGNC:866) or (HGNC:13527 and HGNC:13724 and HGNC:16832 and HGNC:18125 and HGNC:18264 and HGNC:18303 and HGNC:851 and HGNC:853 and HGNC:855 and HGNC:861 and HGNC:863 and HGNC:864 and HGNC:865) or (HGNC:13527 and HGNC:13724 and HGNC:16832 and HGNC:18125 and HGNC:18264 and HGNC:18303 and HGNC:851 and HGNC:853 and HGNC:855 and HGNC:861 and HGNC:863 and HGNC:864 and HGNC:866) or (HGNC:13527 and HGNC:13724 and HGNC:16832 and HGNC:18125 and HGNC:18264 and HGNC:18303 and HGNC:851 and HGNC:854 and HGNC:855 and HGNC:861 and HGNC:862 and HGNC:863 and HGNC:865) or (HGNC:13527 and HGNC:13724 and HGNC:16832 and HGNC:18125 and HGNC:18264 and HGNC:18303 and HGNC:851 and HGNC:854 and HGNC:855 and HGNC:861 and HGNC:862 and HGNC:863 and HGNC:866) or (HGNC:13527 and HGNC:13724 and HGNC:16832 and HGNC:18125 and HGNC:18264 and HGNC:18303 and HGNC:851 and HGNC:854 and HGNC:855 and HGNC:861 and HGNC:863 and HGNC:864 and HGNC:865) or (HGNC:13527 and HGNC:13724 and HGNC:16832 and HGNC:18125 and HGNC:18264 and HGNC:18303 and HGNC:851 and HGNC:854 and HGNC:855 and HGNC:861 and HGNC:863 and HGNC:864 and HGNC:866) or (HGNC:13527 and HGNC:13724 and HGNC:16832 and HGNC:18125 and HGNC:18265 and HGNC:18303 and HGNC:18481 and HGNC:851 and HGNC:853 and HGNC:855 and HGNC:856 and HGNC:861 and HGNC:863) or (HGNC:13527 and HGNC:13724 and HGNC:16832 and HGNC:18125 and HGNC:18265 and HGNC:18303 and HGNC:18481 and HGNC:851 and HGNC:854 and HGNC:855 and HGNC:856 and HGNC:861 and HGNC:863) or (HGNC:13527 and HGNC:13724 and HGNC:16832 and HGNC:18125 and HGNC:18265 and HGNC:18303 and HGNC:851 and HGNC:853 and HGNC:855 and HGNC:856 and HGNC:861 and HGNC:863 and HGNC:865) or (HGNC:13527 and HGNC:13724 and HGNC:16832 and HGNC:18125 and HGNC:18265 and HGNC:18303 and HGNC:851 and HGNC:853 and HGNC:855 and HGNC:856 and HGNC:861 and HGNC:863 and HGNC:866) or (HGNC:13527 and HGNC:13724 and HGNC:16832 and HGNC:18125 and HGNC:18265 and HGNC:18303 and HGNC:851 and HGNC:854 and HGNC:855 and HGNC:856 and HGNC:861 and HGNC:863 and HGNC:865) or (HGNC:13527 and HGNC:13724 and HGNC:16832 and HGNC:18125 and HGNC:18265 and HGNC:18303 and HGNC:851 and HGNC:854 and HGNC:855 and HGNC:856 and HGNC:861 and HGNC:863 and HGNC:866) or (HGNC:13527 and HGNC:13724 and HGNC:16832 and HGNC:18125 and HGNC:18303 and HGNC:18481 and HGNC:851 and HGNC:853 and HGNC:855 and HGNC:856 and HGNC:861 and HGNC:862 and HGNC:863) or (HGNC:13527 and HGNC:13724 and HGNC:16832 and HGNC:18125 and HGNC:18303 and HGNC:18481 and HGNC:851 and HGNC:853 and HGNC:855 and HGNC:856 and HGNC:861 and HGNC:863 and HGNC:864) or (HGNC:13527 and HGNC:13724 and HGNC:16832 and HGNC:18125 and HGNC:18303 and HGNC:18481 and HGNC:851 and HGNC:854 and HGNC:855 and HGNC:856 and HGNC:861 and HGNC:862 and HGNC:863) or (HGNC:13527 and HGNC:13724 and HGNC:16832 and HGNC:18125 and HGNC:18303 and HGNC:18481 and HGNC:851 and HGNC:854 and HGNC:855 and HGNC:856 and HGNC:861 and HGNC:863 and HGNC:864) or (HGNC:13527 and HGNC:13724 and HGNC:16832 and HGNC:18125 and HGNC:18303 and HGNC:851 and HGNC:853 and HGNC:855 and HGNC:856 and HGNC:861 and HGNC:862 and HGNC:863 and HGNC:865) or (HGNC:13527 and HGNC:13724 and HGNC:16832 and HGNC:18125 and HGNC:18303 and HGNC:851 and HGNC:853 and HGNC:855 and HGNC:856 and HGNC:861 and HGNC:862 and HGNC:863 and HGNC:866) or (HGNC:13527 and HGNC:13724 and HGNC:16832 and HGNC:18125 and HGNC:18303 and HGNC:851 and HGNC:853 and HGNC:855 and HGNC:856 and HGNC:861 and HGNC:863 and HGNC:864 and HGNC:865) or (HGNC:13527 and HGNC:13724 and HGNC:16832 and HGNC:18125 and HGNC:18303 and HGNC:851 and HGNC:853 and HGNC:855 and HGNC:856 and HGNC:861 and HGNC:863 and HGNC:864 and HGNC:866) or (HGNC:13527 and HGNC:13724 and HGNC:16832 and HGNC:18125 and HGNC:18303 and HGNC:851 and HGNC:854 and HGNC:855 and HGNC:856 and HGNC:861 and HGNC:862 and HGNC:863 and HGNC:865) or (HGNC:13527 and HGNC:13724 and HGNC:16832 and HGNC:18125 and HGNC:18303 and HGNC:851 and HGNC:854 and HGNC:855 and HGNC:856 and HGNC:861 and HGNC:862 and HGNC:863 and HGNC:866) or (HGNC:13527 and HGNC:13724 and HGNC:16832 and HGNC:18125 and HGNC:18303 and HGNC:851 and HGNC:854 and HGNC:855 and HGNC:856 and HGNC:861 and HGNC:863 and HGNC:864 and HGNC:865) or (HGNC:13527 and HGNC:13724 and HGNC:16832 and HGNC:18125 and HGNC:18303 and HGNC:851 and HGNC:854 and HGNC:855 and HGNC:856 and HGNC:861 and HGNC:863 and HGNC:864 and HGNC:866) or (HGNC:13527 and HGNC:13724 and HGNC:16832 and HGNC:18264 and HGNC:18265 and HGNC:18303 and HGNC:18481 and HGNC:851 and HGNC:853 and HGNC:855 and HGNC:857 and HGNC:861 and HGNC:863) or (HGNC:13527 and HGNC:13724 and HGNC:16832 and HGNC:18264 and HGNC:18265 and HGNC:18303 and HGNC:18481 and HGNC:851 and HGNC:854 and HGNC:855 and HGNC:857 and HGNC:861 and HGNC:863) or (HGNC:13527 and HGNC:13724 and HGNC:16832 and HGNC:18264 and HGNC:18265 and HGNC:18303 and HGNC:851 and HGNC:853 and HGNC:855 and HGNC:857 and HGNC:861 and HGNC:863 and HGNC:865) or (HGNC:13527 and HGNC:13724 and HGNC:16832 and HGNC:18264 and HGNC:18265 and HGNC:18303 and HGNC:851 and HGNC:853 and HGNC:855 and HGNC:857 and HGNC:861 and HGNC:863 and HGNC:866) or (HGNC:13527 and HGNC:13724 and HGNC:16832 and HGNC:18264 and HGNC:18265 and HGNC:18303 and HGNC:851 and HGNC:854 and HGNC:855 and HGNC:857 and HGNC:861 and HGNC:863 and HGNC:865) or (HGNC:13527 and HGNC:13724 and HGNC:16832 and HGNC:18264 and HGNC:18265 and HGNC:18303 and HGNC:851 and HGNC:854 and HGNC:855 and HGNC:857 and HGNC:861 and HGNC:863 and HGNC:866) or (HGNC:13527 and HGNC:13724 and HGNC:16832 and HGNC:18264 and HGNC:18303 and HGNC:18481 and HGNC:851 and HGNC:853 and HGNC:855 and HGNC:857 and HGNC:861 and HGNC:862 and HGNC:863) or (HGNC:13527 and HGNC:13724 and HGNC:16832 and HGNC:18264 and HGNC:18303 and HGNC:18481 and HGNC:851 and HGNC:853 and HGNC:855 and HGNC:857 and HGNC:861 and HGNC:863 and HGNC:864) or (HGNC:13527 and HGNC:13724 and HGNC:16832 and HGNC:18264 and HGNC:18303 and HGNC:18481 and HGNC:851 and HGNC:854 and HGNC:855 and HGNC:857 and HGNC:861 and HGNC:862 and HGNC:863) or (HGNC:13527 and HGNC:13724 and HGNC:16832 and HGNC:18264 and HGNC:18303 and HGNC:18481 and HGNC:851 and HGNC:854 and HGNC:855 and HGNC:857 and HGNC:861 and HGNC:863 and HGNC:864) or (HGNC:13527 and HGNC:13724 and HGNC:16832 and HGNC:18264 and HGNC:18303 and HGNC:851 and HGNC:853 and HGNC:855 and HGNC:857 and HGNC:861 and HGNC:862 and HGNC:863 and HGNC:865) or (HGNC:13527 and HGNC:13724 and HGNC:16832 and HGNC:18264 and HGNC:18303 and HGNC:851 and HGNC:853 and HGNC:855 and HGNC:857 and HGNC:861 and HGNC:862 and HGNC:863 and HGNC:866) or (HGNC:13527 and HGNC:13724 and HGNC:16832 and HGNC:18264 and HGNC:18303 and HGNC:851 and HGNC:853 and HGNC:855 and HGNC:857 and HGNC:861 and HGNC:863 and HGNC:864 and HGNC:865) or (HGNC:13527 and HGNC:13724 and HGNC:16832 and HGNC:18264 and HGNC:18303 and HGNC:851 and HGNC:853 and HGNC:855 and HGNC:857 and HGNC:861 and HGNC:863 and HGNC:864 and HGNC:866) or (HGNC:13527 and HGNC:13724 and HGNC:16832 and HGNC:18264 and HGNC:18303 and HGNC:851 and HGNC:854 and HGNC:855 and HGNC:857 and HGNC:861 and HGNC:862 and HGNC:863 and HGNC:865) or (HGNC:13527 and HGNC:13724 and HGNC:16832 and HGNC:18264 and HGNC:18303 and HGNC:851 and HGNC:854 and HGNC:855 and HGNC:857 and HGNC:861 and HGNC:862 and HGNC:863 and HGNC:866) or (HGNC:13527 and HGNC:13724 and HGNC:16832 and HGNC:18264 and HGNC:18303 and HGNC:851 and HGNC:854 and HGNC:855 and HGNC:857 and HGNC:861 and HGNC:863 and HGNC:864 and HGNC:865) or (HGNC:13527 and HGNC:13724 and HGNC:16832 and HGNC:18264 and HGNC:18303 and HGNC:851 and HGNC:854 and HGNC:855 and HGNC:857 and HGNC:861 and HGNC:863 and HGNC:864 and HGNC:866) or (HGNC:13527 and HGNC:13724 and HGNC:16832 and HGNC:18265 and HGNC:18303 and HGNC:18481 and HGNC:851 and HGNC:853 and HGNC:855 and HGNC:856 and HGNC:857 and HGNC:861 and HGNC:863) or (HGNC:13527 and HGNC:13724 and HGNC:16832 and HGNC:18265 and HGNC:18303 and HGNC:18481 and HGNC:851 and HGNC:854 and HGNC:855 and HGNC:856 and HGNC:857 and HGNC:861 and HGNC:863) or (HGNC:13527 and HGNC:13724 and HGNC:16832 and HGNC:18265 and HGNC:18303 and HGNC:851 and HGNC:853 and HGNC:855 and HGNC:856 and HGNC:857 and HGNC:861 and HGNC:863 and HGNC:865) or (HGNC:13527 and HGNC:13724 and HGNC:16832 and HGNC:18265 and HGNC:18303 and HGNC:851 and HGNC:853 and HGNC:855 and HGNC:856 and HGNC:857 and HGNC:861 and HGNC:863 and HGNC:866) or (HGNC:13527 and HGNC:13724 and HGNC:16832 and HGNC:18265 and HGNC:18303 and HGNC:851 and HGNC:854 and HGNC:855 and HGNC:856 and HGNC:857 and HGNC:861 and HGNC:863 and HGNC:865) or (HGNC:13527 and HGNC:13724 and HGNC:16832 and HGNC:18265 and HGNC:18303 and HGNC:851 and HGNC:854 and HGNC:855 and HGNC:856 and HGNC:857 and HGNC:861 and HGNC:863 and HGNC:866) or (HGNC:13527 and HGNC:13724 and HGNC:16832 and HGNC:18303 and HGNC:18481 and HGNC:851 and HGNC:853 and HGNC:855 and HGNC:856 and HGNC:857 and HGNC:861 and HGNC:862 and HGNC:863) or (HGNC:13527 and HGNC:13724 and HGNC:16832 and HGNC:18303 and HGNC:18481 and HGNC:851 and HGNC:853 and HGNC:855 and HGNC:856 and HGNC:857 and HGNC:861 and HGNC:863 and HGNC:864) or (HGNC:13527 and HGNC:13724 and HGNC:16832 and HGNC:18303 and HGNC:18481 and HGNC:851 and HGNC:854 and HGNC:855 and HGNC:856 and HGNC:857 and HGNC:861 and HGNC:862 and HGNC:863) or (HGNC:13527 and HGNC:13724 and HGNC:16832 and HGNC:18303 and HGNC:18481 and HGNC:851 and HGNC:854 and HGNC:855 and HGNC:856 and HGNC:857 and HGNC:861 and HGNC:863 and HGNC:864) or (HGNC:13527 and HGNC:13724 and HGNC:16832 and HGNC:18303 and HGNC:851 and HGNC:853 and HGNC:855 and HGNC:856 and HGNC:857 and HGNC:861 and HGNC:862 and HGNC:863 and HGNC:865) or (HGNC:13527 and HGNC:13724 and HGNC:16832 and HGNC:18303 and HGNC:851 and HGNC:853 and HGNC:855 and HGNC:856 and HGNC:857 and HGNC:861 and HGNC:862 and HGNC:863 and HGNC:866) or (HGNC:13527 and HGNC:13724 and HGNC:16832 and HGNC:18303 and HGNC:851 and HGNC:853 and HGNC:855 and HGNC:856 and HGNC:857 and HGNC:861 and HGNC:863 and HGNC:864 and HGNC:865) or (HGNC:13527 and HGNC:13724 and HGNC:16832 and HGNC:18303 and HGNC:851 and HGNC:853 and HGNC:855 and HGNC:856 and HGNC:857 and HGNC:861 and HGNC:863 and HGNC:864 and HGNC:866) or (HGNC:13527 and HGNC:13724 and HGNC:16832 and HGNC:18303 and HGNC:851 and HGNC:854 and HGNC:855 and HGNC:856 and HGNC:857 and HGNC:861 and HGNC:862 and HGNC:863 and HGNC:865) or (HGNC:13527 and HGNC:13724 and HGNC:16832 and HGNC:18303 and HGNC:851 and HGNC:854 and HGNC:855 and HGNC:856 and HGNC:857 and HGNC:861 and HGNC:862 and HGNC:863 and HGNC:866) or (HGNC:13527 and HGNC:13724 and HGNC:16832 and HGNC:18303 and HGNC:851 and HGNC:854 and HGNC:855 and HGNC:856 and HGNC:857 and HGNC:861 and HGNC:863 and HGNC:864 and HGNC:865) or (HGNC:13527 and HGNC:13724 and HGNC:16832 and HGNC:18303 and HGNC:851 and HGNC:854 and HGNC:855 and HGNC:856 and HGNC:857 and HGNC:861 and HGNC:863 and HGNC:864 and HGNC:866) or (HGNC:13527 and HGNC:16832 and HGNC:18125 and HGNC:18264 and HGNC:18265 and HGNC:18266 and HGNC:18303 and HGNC:18481 and HGNC:851 and HGNC:853 and HGNC:855 and HGNC:861 and HGNC:863) or (HGNC:13527 and HGNC:16832 and HGNC:18125 and HGNC:18264 and HGNC:18265 and HGNC:18266 and HGNC:18303 and HGNC:18481 and HGNC:851 and HGNC:854 and HGNC:855 and HGNC:861 and HGNC:863) or (HGNC:13527 and HGNC:16832 and HGNC:18125 and HGNC:18264 and HGNC:18265 and HGNC:18266 and HGNC:18303 and HGNC:851 and HGNC:853 and HGNC:855 and HGNC:861 and HGNC:863 and HGNC:865) or (HGNC:13527 and HGNC:16832 and HGNC:18125 and HGNC:18264 and HGNC:18265 and HGNC:18266 and HGNC:18303 and HGNC:851 and HGNC:853 and HGNC:855 and HGNC:861 and HGNC:863 and HGNC:866) or (HGNC:13527 and HGNC:16832 and HGNC:18125 and HGNC:18264 and HGNC:18265 and HGNC:18266 and HGNC:18303 and HGNC:851 and HGNC:854 and HGNC:855 and HGNC:861 and HGNC:863 and HGNC:865) or (HGNC:13527 and HGNC:16832 and HGNC:18125 and HGNC:18264 and HGNC:18265 and HGNC:18266 and HGNC:18303 and HGNC:851 and HGNC:854 and HGNC:855 and HGNC:861 and HGNC:863 and HGNC:866) or (HGNC:13527 and HGNC:16832 and HGNC:18125 and HGNC:18264 and HGNC:18266 and HGNC:18303 and HGNC:18481 and HGNC:851 and HGNC:853 and HGNC:855 and HGNC:861 and HGNC:862 and HGNC:863) or (HGNC:13527 and HGNC:16832 and HGNC:18125 and HGNC:18264 and HGNC:18266 and HGNC:18303 and HGNC:18481 and HGNC:851 and HGNC:853 and HGNC:855 and HGNC:861 and HGNC:863 and HGNC:864) or (HGNC:13527 and HGNC:16832 and HGNC:18125 and HGNC:18264 and HGNC:18266 and HGNC:18303 and HGNC:18481 and HGNC:851 and HGNC:854 and HGNC:855 and HGNC:861 and HGNC:862 and HGNC:863) or (HGNC:13527 and HGNC:16832 and HGNC:18125 and HGNC:18264 and HGNC:18266 and HGNC:18303 and HGNC:18481 and HGNC:851 and HGNC:854 and HGNC:855 and HGNC:861 and HGNC:863 and HGNC:864) or (HGNC:13527 and HGNC:16832 and HGNC:18125 and HGNC:18264 and HGNC:18266 and HGNC:18303 and HGNC:851 and HGNC:853 and HGNC:855 and HGNC:861 and HGNC:862 and HGNC:863 and HGNC:865) or (HGNC:13527 and HGNC:16832 and HGNC:18125 and HGNC:18264 and HGNC:18266 and HGNC:18303 and HGNC:851 and HGNC:853 and HGNC:855 and HGNC:861 and HGNC:862 and HGNC:863 and HGNC:866) or (HGNC:13527 and HGNC:16832 and HGNC:18125 and HGNC:18264 and HGNC:18266 and HGNC:18303 and HGNC:851 and HGNC:853 and HGNC:855 and HGNC:861 and HGNC:863 and HGNC:864 and HGNC:865) or (HGNC:13527 and HGNC:16832 and HGNC:18125 and HGNC:18264 and HGNC:18266 and HGNC:18303 and HGNC:851 and HGNC:853 and HGNC:855 and HGNC:861 and HGNC:863 and HGNC:864 and HGNC:866) or (HGNC:13527 and HGNC:16832 and HGNC:18125 and HGNC:18264 and HGNC:18266 and HGNC:18303 and HGNC:851 and HGNC:854 and HGNC:855 and HGNC:861 and HGNC:862 and HGNC:863 and HGNC:865) or (HGNC:13527 and HGNC:16832 and HGNC:18125 and HGNC:18264 and HGNC:18266 and HGNC:18303 and HGNC:851 and HGNC:854 and HGNC:855 and HGNC:861 and HGNC:862 and HGNC:863 and HGNC:866) or (HGNC:13527 and HGNC:16832 and HGNC:18125 and HGNC:18264 and HGNC:18266 and HGNC:18303 and HGNC:851 and HGNC:854 and HGNC:855 and HGNC:861 and HGNC:863 and HGNC:864 and HGNC:865) or (HGNC:13527 and HGNC:16832 and HGNC:18125 and HGNC:18264 and HGNC:18266 and HGNC:18303 and HGNC:851 and HGNC:854 and HGNC:855 and HGNC:861 and HGNC:863 and HGNC:864 and HGNC:866) or (HGNC:13527 and HGNC:16832 and HGNC:18125 and HGNC:18265 and HGNC:18266 and HGNC:18303 and HGNC:18481 and HGNC:851 and HGNC:853 and HGNC:855 and HGNC:856 and HGNC:861 and HGNC:863) or (HGNC:13527 and HGNC:16832 and HGNC:18125 and HGNC:18265 and HGNC:18266 and HGNC:18303 and HGNC:18481 and HGNC:851 and HGNC:854 and HGNC:855 and HGNC:856 and HGNC:861 and HGNC:863) or (HGNC:13527 and HGNC:16832 and HGNC:18125 and HGNC:18265 and HGNC:18266 and HGNC:18303 and HGNC:851 and HGNC:853 and HGNC:855 and HGNC:856 and HGNC:861 and HGNC:863 and HGNC:865) or (HGNC:13527 and HGNC:16832 and HGNC:18125 and HGNC:18265 and HGNC:18266 and HGNC:18303 and HGNC:851 and HGNC:853 and HGNC:855 and HGNC:856 and HGNC:861 and HGNC:863 and HGNC:866) or (HGNC:13527 and HGNC:16832 and HGNC:18125 and HGNC:18265 and HGNC:18266 and HGNC:18303 and HGNC:851 and HGNC:854 and HGNC:855 and HGNC:856 and HGNC:861 and HGNC:863 and HGNC:865) or (HGNC:13527 and HGNC:16832 and HGNC:18125 and HGNC:18265 and HGNC:18266 and HGNC:18303 and HGNC:851 and HGNC:854 and HGNC:855 and HGNC:856 and HGNC:861 and HGNC:863 and HGNC:866) or (HGNC:13527 and HGNC:16832 and HGNC:18125 and HGNC:18266 and HGNC:18303 and HGNC:18481 and HGNC:851 and HGNC:853 and HGNC:855 and HGNC:856 and HGNC:861 and HGNC:862 and HGNC:863) or (HGNC:13527 and HGNC:16832 and HGNC:18125 and HGNC:18266 and HGNC:18303 and HGNC:18481 and HGNC:851 and HGNC:853 and HGNC:855 and HGNC:856 and HGNC:861 and HGNC:863 and HGNC:864) or (HGNC:13527 and HGNC:16832 and HGNC:18125 and HGNC:18266 and HGNC:18303 and HGNC:18481 and HGNC:851 and HGNC:854 and HGNC:855 and HGNC:856 and HGNC:861 and HGNC:862 and HGNC:863) or (HGNC:13527 and HGNC:16832 and HGNC:18125 and HGNC:18266 and HGNC:18303 and HGNC:18481 and HGNC:851 and HGNC:854 and HGNC:855 and HGNC:856 and HGNC:861 and HGNC:863 and HGNC:864) or (HGNC:13527 and HGNC:16832 and HGNC:18125 and HGNC:18266 and HGNC:18303 and HGNC:851 and HGNC:853 and HGNC:855 and HGNC:856 and HGNC:861 and HGNC:862 and HGNC:863 and HGNC:865) or (HGNC:13527 and HGNC:16832 and HGNC:18125 and HGNC:18266 and HGNC:18303 and HGNC:851 and HGNC:853 and HGNC:855 and HGNC:856 and HGNC:861 and HGNC:862 and HGNC:863 and HGNC:866) or (HGNC:13527 and HGNC:16832 and HGNC:18125 and HGNC:18266 and HGNC:18303 and HGNC:851 and HGNC:853 and HGNC:855 and HGNC:856 and HGNC:861 and HGNC:863 and HGNC:864 and HGNC:865) or (HGNC:13527 and HGNC:16832 and HGNC:18125 and HGNC:18266 and HGNC:18303 and HGNC:851 and HGNC:853 and HGNC:855 and HGNC:856 and HGNC:861 and HGNC:863 and HGNC:864 and HGNC:866) or (HGNC:13527 and HGNC:16832 and HGNC:18125 and HGNC:18266 and HGNC:18303 and HGNC:851 and HGNC:854 and HGNC:855 and HGNC:856 and HGNC:861 and HGNC:862 and HGNC:863 and HGNC:865) or (HGNC:13527 and HGNC:16832 and HGNC:18125 and HGNC:18266 and HGNC:18303 and HGNC:851 and HGNC:854 and HGNC:855 and HGNC:856 and HGNC:861 and HGNC:862 and HGNC:863 and HGNC:866) or (HGNC:13527 and HGNC:16832 and HGNC:18125 and HGNC:18266 and HGNC:18303 and HGNC:851 and HGNC:854 and HGNC:855 and HGNC:856 and HGNC:861 and HGNC:863 and HGNC:864 and HGNC:865) or (HGNC:13527 and HGNC:16832 and HGNC:18125 and HGNC:18266 and HGNC:18303 and HGNC:851 and HGNC:854 and HGNC:855 and HGNC:856 and HGNC:861 and HGNC:863 and HGNC:864 and HGNC:866) or (HGNC:13527 and HGNC:16832 and HGNC:18264 and HGNC:18265 and HGNC:18266 and HGNC:18303 and HGNC:18481 and HGNC:851 and HGNC:853 and HGNC:855 and HGNC:857 and HGNC:861 and HGNC:863) or (HGNC:13527 and HGNC:16832 and HGNC:18264 and HGNC:18265 and HGNC:18266 and HGNC:18303 and HGNC:18481 and HGNC:851 and HGNC:854 and HGNC:855 and HGNC:857 and HGNC:861 and HGNC:863) or (HGNC:13527 and HGNC:16832 and HGNC:18264 and HGNC:18265 and HGNC:18266 and HGNC:18303 and HGNC:851 and HGNC:853 and HGNC:855 and HGNC:857 and HGNC:861 and HGNC:863 and HGNC:865) or (HGNC:13527 and HGNC:16832 and HGNC:18264 and HGNC:18265 and HGNC:18266 and HGNC:18303 and HGNC:851 and HGNC:853 and HGNC:855 and HGNC:857 and HGNC:861 and HGNC:863 and HGNC:866) or (HGNC:13527 and HGNC:16832 and HGNC:18264 and HGNC:18265 and HGNC:18266 and HGNC:18303 and HGNC:851 and HGNC:854 and HGNC:855 and HGNC:857 and HGNC:861 and HGNC:863 and HGNC:865) or (HGNC:13527 and HGNC:16832 and HGNC:18264 and HGNC:18265 and HGNC:18266 and HGNC:18303 and HGNC:851 and HGNC:854 and HGNC:855 and HGNC:857 and HGNC:861 and HGNC:863 and HGNC:866) or (HGNC:13527 and HGNC:16832 and HGNC:18264 and HGNC:18266 and HGNC:18303 and HGNC:18481 and HGNC:851 and HGNC:853 and HGNC:855 and HGNC:857 and HGNC:861 and HGNC:862 and HGNC:863) or (HGNC:13527 and HGNC:16832 and HGNC:18264 and HGNC:18266 and HGNC:18303 and HGNC:18481 and HGNC:851 and HGNC:853 and HGNC:855 and HGNC:857 and HGNC:861 and

Subsystem: Transport, Lysosomal